SRR9220156.asm1 (Gibbons-Lab/2021_microbiome_course_data): Amino Acid Metabolism
Organism: an organism or community that the file does not name
44 reactions and 20 genes.
The model file names no subsystems; reactions are grouped by the subsystem or pathway that their identifiers have in BiGG, VMH, KEGG or MetaCyc, so a group may be only a fragment of its pathway.

1. 2 methylbutanal dehydrogenase acid forming
   2 methylbutyraldehyde + H2O + Nicotinamide adenine dinucleotide <=> 2 methyl butanoic acid + 2 H+ + Nicotinamide adenine dinucleotide - reduced  (cytosol)

2. Acetolactate synthase, EC 2.2.1.6
   (S)-2-Acetolactate + Thiamine diphosphate <=> Hydroxy ethyl Thiamin diphosphate + Pyruvate  (cytosol)
   Genes: k141_123_4

3. O3-Acetyl-L-serine acetate-lyase (adding hydrogen sulfide)
   O-Acetyl-L-serine + Reduced thioredoxin + Thiosulfate => Acetate + L-Cysteine + Sulfite + Oxidized thioredoxin + H+  (cytosol)
   Genes: k141_282_12

4. Aspartate transaminase
   2-Oxoglutarate + L-Cysteine => L-Glutamate + Mercaptopyruvate  (cytosol)
   Genes: k141_110_103

5. Aminopeptidase
   Ala L glu L + H2O <=> L-Alanine + L-Glutamate  (cytosol)
   Genes: k141_198_10

6. L-alanine dehydrogenase, EC 1.4.1.1
   L-Alanine + H2O + Nicotinamide adenine dinucleotide => H+ + Nicotinamide adenine dinucleotide - reduced + Ammonium + Pyruvate  (cytosol)
   Genes: k141_136_9

7. Aminopeptidase
   Ala-Gln + H2O <=> L-Alanine + L-Glutamine  (cytosol)
   Genes: k141_198_10

8. Aminopeptidase
   Ala L asp L + H2O <=> L-Alanine + L-Aspartate  (cytosol)
   Genes: k141_198_10

9. Aminopeptidase
   H2O + H+ + Met L ala L C8H16N2O3S <=> L-Alanine + L-Methionine  (cytosol)
   Genes: k141_198_10

10. Aminopeptidase
   Ala-L-Thr-L + H2O <=> L-Alanine + L-Threonine  (cytosol)
   Genes: k141_198_10

11. Aminopeptidase
   L-alanylglycine + H2O <=> L-Alanine + Glycine  (cytosol)
   Genes: k141_198_10

12. Aminopeptidase
   Ala-Leu + H2O <=> L-Alanine + L-Leucine  (cytosol)
   Genes: k141_198_10

13. Aminopeptidase
   Ala-His + H2O <=> L-Alanine + L-Histidine  (cytosol)
   Genes: k141_198_10

14. Gly-Leu aminopeptidase
   Gly-Leu + H2O <=> Glycine + L-Leucine + H+  (cytosol)
   Genes: k141_198_10

15. Aminopeptidase
   Gly asn L + H2O <=> L-Asparagine + Glycine  (cytosol)
   Genes: k141_198_10

16. Aminopeptidase
   Gly asp L + H2O <=> L-Aspartate + Glycine  (cytosol)
   Genes: k141_198_10

17. Aminopeptidase
   Gly-Gln + H2O <=> L-Glutamine + Glycine  (cytosol)
   Genes: k141_198_10

18. Carbamoyl-phosphate synthase (glutamine-hydrolysing)
   2 ATP + L-Glutamine + H2O + Bicarbonate => 2 ADP + Carbamoyl phosphate + L-Glutamate + 2 H+ + Phosphate  (cytosol)
   Genes: k141_285_78 and k141_285_79

19. Ornithine carbamoyltransferase
   Carbamoyl phosphate + Ornithine <=> L-Citrulline + H+ + Phosphate  (cytosol)
   Genes: k141_96_15

20. Aminopeptidase
   Gly glu L + H2O <=> L-Glutamate + Glycine  (cytosol)
   Genes: k141_198_10

21. Aminopeptidase
   Gly-Met + H2O <=> Glycine + L-Methionine  (cytosol)
   Genes: k141_198_10

22. Gly-Cys aminopeptidase
   Gly-Cys + H2O <=> L-Cysteine + Glycine + H+  (cytosol)
   Genes: k141_198_10

23. Gly-Phe aminopeptidase
   Gly-Phe + H2O <=> Glycine + L-Phenylalanine + H+  (cytosol)
   Genes: k141_198_10

24. Gly-Try aminopeptidase
   Gly-Tyr + H2O <=> Glycine + L-Tyrosine + H+  (cytosol)
   Genes: k141_198_10

25. Threonine phosphotransferase
   O-Phospho-L-serine + L-Threonine => L-Serine + L-Threonine O-3-phosphate  (cytosol)
   Genes: k141_211_56

26. Aminopeptidase
   Gly pro L C7H12N2O3 + H2O => Glycine + H+ + L-Proline  (cytosol)
   Genes: k141_198_10

27. Proline oxidase (L-proline, NADP), EC 1.5.1.2
   Nicotinamide adenine dinucleotide phosphate + L-Proline => 1-Pyrroline-5-carboxylate + 2 H+ + Nicotinamide adenine dinucleotide phosphate - reduced  (cytosol)
   Genes: k141_207_121

28. Aminopeptidase
   H2O + Proline-histidine-glutamine tripeptide => L-Glutamate + L-Histidine + L-Proline  (cytosol)
   Genes: k141_198_10

29. Aminopeptidase
   H2O + Lysine-glutamine-glycine tripeptide => L-Glutamate + Glycine + L-Lysine  (cytosol)
   Genes: k141_198_10

30. Aminopeptidase
   Glycine-glycine-glutamine tripeptide + H2O => L-Glutamine + 2 Glycine  (cytosol)
   Genes: k141_198_10

31. Aminopeptidase
   H2O + Serine-glutamine-glycine tripeptide => L-Glutamate + Glycine + L-Serine  (cytosol)
   Genes: k141_198_10

32. Aspartate-semialdehyde dehydrogenase
   4-Phospho-L-aspartate + Nicotinamide adenine dinucleotide phosphate - reduced + H+ <=> L-Aspartate 4-semialdehyde + Nicotinamide adenine dinucleotide phosphate + Phosphate  (cytosol)
   Genes: k141_110_134

33. Cystathionine gamma-lyase
   O-Acetyl-L-serine + L-Homocysteine => Acetate + L-Cystathionine + H+  (cytosol)
   Genes: k141_9_43

34. 3-dehydroquinate synthase
   2-Dehydro-3-deoxy-D-arabino-heptonate 7-phosphate => 3-Dehydroquinate + Phosphate  (cytosol)
   Genes: k141_211_46

35. Homocitrate synthase
   Acetyl-CoA + 2-Oxoglutarate + H2O + 2 H+ => Coenzyme A + 2 Hydroxybutane 1 2 4 tricarboxylate C7H7O7  (cytosol)
   Genes: k141_285_36

36. L-Histidinol NAD oxidoreductase
   L-Histidinol + Nicotinamide adenine dinucleotide => H+ + L-Histidinal + Nicotinamide adenine dinucleotide - reduced  (cytosol)
   Genes: k141_189_71

37. L-Histidinal NAD oxidoreductase
   H2O + L-Histidinal + Nicotinamide adenine dinucleotide => 2 H+ + L-Histidine + Nicotinamide adenine dinucleotide - reduced  (cytosol)
   Genes: k141_189_71

38. 5-methyltetrahydropteroyltriglutamate methyltransferase
   S-Adenosyl-L-homocysteine + H+ + 5 Methyltetrahydropteroyltri L glutamate C25H36N8O12 <=> S-Adenosyl-L-methionine + Tetrahydropteroyltri L glutamate C24H34N8O12  (cytosol)
   Genes: k141_123_61

39. Phosphoribosyl-ATP pyrophosphatase
   H2O + 1-(5-Phosphoribosyl)-ATP => Diphosphate + 1-(5-Phosphoribosyl)-AMP + H+  (cytosol)
   Genes: k141_189_65

40. 3-phosphoshikimate 1-carboxyvinyltransferase
   Phosphoenolpyruvate + Shikimate 5-phosphate <=> 5-O-(1-Carboxyvinyl)-3-phosphoshikimate + Phosphate  (cytosol)
   Genes: k141_51_1

41. 2 oxobutanoyl coa phosphotransacetylation
   2-Methylbutanoyl-CoA + Phosphate => 2 methylbutanoyl p + Coenzyme A  (cytosol)
   Genes: k141_110_110

42. 2 methylbutanoyl p acyl kinase
   2 methylbutanoyl p + ADP => 2 methyl butanoic acid + ATP  (cytosol)
   Genes: k141_110_109

43. PUTA3, EC 1.2.1.88, 1.5.1.12
   L-Glutamate 5-semialdehyde + H2O + Nicotinamide adenine dinucleotide => L-Glutamate + 2 H+ + Nicotinamide adenine dinucleotide - reduced  (cytosol)
   Genes: k141_207_121

44. Phosphoserine:homoserine phosphotransferase
   L-Homoserine + O-Phospho-L-serine => O-Phospho-L-homoserine + L-Serine  (cytosol)
   Genes: k141_211_56